Generated from BioCyc Pathway/Genome Database (bernardnguyen/RetSynth): pentachlorophenol degradation
Organism: an organism or community that the file does not name
4 reactions and 3 genes.

- pentachlorophenol + oxygen + 2 NADPH → tetrachlorohydroquinone + chloride + 2 NADP+ + H2O in the CCO-CYTOSOL. Pentachlorophenol,NADPH:oxygen oxidoreductase (hydroxylating, (EC 1.14.13.50), encoded by G-262.
- tetrachlorohydroquinone + 2 glutathione ⇌ 2,3,6-trichlorohydroquinone + chloride + glutathione disulfide in the CCO-CYTOSOL. rxn03702, encoded by G-263.
- 2,3,6-trichlorohydroquinone + 2 glutathione → H+ + 2,6-dichloro-p-hydroquinone + chloride + glutathione disulfide in the CCO-CYTOSOL. rxn03703, encoded by G-263.
- 2,6-dichloro-p-hydroquinone + oxygen + H2O → 2 H+ + 2-chloromaleylacetate + chloride in the CCO-CYTOSOL. 26DICHDIOX-RXN, encoded by G-264.